A KEGG organism pathway
Organism: Bifidobacterium adolescentis 22L (Prokaryotes > Bacteria > Actinomycetota > Bifidobacterium)
Projected from a reference pathway through KEGG orthologs, so not all of it need apply to this organism.

Interactions and regulation (reference wiring, genes placed by orthology)
  Orthophosphate is linked to the complex of BADO_0289 [pstB] + BADO_0288 [pstA] + BADO_0287 [pstC] + BADO_0286 [pstS] (relation type not given).
  L-Glutamine is linked to the complex of BADO_0591 [glnQ] + BADO_0590 [glnH] (relation type not given).
  L-Glutamate is linked to the complex of BADO_0592 [gluA] + BADO_0595 [gluD] + BADO_0594 [gluC] + BADO_0593 [gluB]/BADO_0920 [gluB] (relation type not given).
  Maltose/Maltodextrin is linked to BADO_1699 [msmX] (relation type not given).
  Galactose oligosaccharide/Cyclomaltodextrin/Maltodextrin is linked to the complex of BADO_1699 [msmX] + BADO_1450 [ganQ] + BADO_1449 [ganP] + BADO_1448 [cycB] (relation type not given).
  L-Valine/L-Leucine/L-Isoleucine is linked to the complex of BADO_0061 [livF]/BADO_0462 [livF] + BADO_0060 [livG]/BADO_0461 [livG] + BADO_0059 [livM]/BADO_0460 [livM] + BADO_0058 [livH]/BADO_0459 [livH] + BADO_0062 [livK]/BADO_0458 [livK] (relation type not given).
  Melibiose/Raffinose/Isomaltotriose is linked to the complex of BADO_1699 [msmX] + BADO_0432 [msmG]/BADO_1678 [msmG]/BADO_1693 [msmG] + BADO_0076 [msmF] group (BADO_0076 [msmF], BADO_0431 [msmF], BADO_1679 [msmF], BADO_1692 [msmF]) + BADO_0075 [msmE] group (BADO_0075 [msmE], BADO_0430 [msmE], BADO_1680 [msmE], BADO_1691 [msmE]) (relation type not given).
  Mannitol/D-Sorbitol is linked to BADO_1699 [msmX] (relation type not given).
  D-Methionine is linked to the complex of BADO_1050 [metN] + BADO_1051 [metI] + BADO_1049 [metQ] (relation type not given).
  Sucrose/Maltose/alpha,alpha-Trehalose is linked to BADO_1699 [msmX] (relation type not given).
  Aldotetraouronic acid is linked to the complex of BADO_1398 [lplC] + BADO_1397 [lplB] + BADO_1396 [lplA] (relation type not given).
  Oligopeptide is linked to the complex of BADO_1109 [oppF] + BADO_1110 [oppC] + BADO_1111 [oppB] + BADO_1112 [oppA]/BADO_1324 [oppA] (relation type not given).
  Cellobiose is linked to BADO_1699 [msmX] (relation type not given).
  alpha-1,5-L-Arabinobiose/alpha-1,5-L-Arabinotriose/alpha-1,5-L-Arabinotetraose is linked to BADO_1699 [msmX] (relation type not given).
  Chitobiose is linked to BADO_1699 [msmX] (relation type not given).
  D-Glucose/D-Mannose is linked to BADO_1699 [msmX] (relation type not given).
  Biotin is linked to the complex of BADO_1012 [bioM] + BADO_0261 [bioY] (relation type not given).
  Biotin is linked to the complex of BADO_0614 [ecfT]/BADO_0784 [ecfT]/BADO_1004 [ecfT] + BADO_0261 [bioY] (relation type not given).

Genes
  BADO_1699: ATP binding protein of ABC transporter for sugars [K10112; EC 7.5.2.-]
  BADO_1448: ABC transporter, solute-binding protein [K15770]
  BADO_1449: maltodextrin transporter permease [K15771]
  BADO_1450: sugar ABC transporter, permease protein [K15772]
  BADO_0075: carbohydrate ABC transporter substrate-binding protein, CUT1 family [K10117]
  BADO_0430: putative sugar transporter solute-binding protein [K10117]
  BADO_1680: ABC transporter, sugar substrate-binding protein [K10117]
  BADO_1691: ABC transporter, solute-binding protein [K10117]
  BADO_0076: sugar ABC transporter permease [K10118]
  BADO_0431: putative binding protein-dependent transporter [K10118]
  BADO_1679: sugar permease of ABC transporter system [K10118]
  BADO_1692: ABC transporter membrane component [K10118]
  BADO_0432: putative binding protein-dependent transporter [K10119]
  BADO_1678: sugar permease of ABC transporter system [K10119]
  BADO_1693: sugar ABC transporter permease [K10119]
  BADO_1396: ABC transporter [K17318]
  BADO_1397: polysaccharide ABC transporter permease [K17319]
  BADO_1398: sugar ABC transporter permease [K17320]
  BADO_0286: phosphate-binding transport protein of ABC transporter system [K02040]
  BADO_0287: phosphate ABC transporter permease [K02037]
  BADO_0288: phosphate ABC transporter phosphate-binding protein [K02038]
  BADO_0289: phosphate transporter ATP-binding protein [K02036; EC 7.3.2.1]
  BADO_0590: glutamine ABC transporter (binding and transport protein) [K10036, K10037]
  BADO_0591: putative amino acid ABC transporter [K10038; EC 7.4.2.1]
  BADO_0593: glutamate-binding protein of ABC transporter system [K10005]
  BADO_0920: Glutamate-binding protein GluB [K10005]
  BADO_0594: permease protein of ABC transporter for glutamate [K10006]
  BADO_0595: permease protein of ABC transporter for glutamate [K10007]
  BADO_0592: ATP-binding protein of ABC transporter for glutamate [K10008; EC 7.4.2.1]
  BADO_0062: branched-chain amino acid transporter substrate-binding protein [K01999]
  BADO_0458: solute binding protein of ABC transporter for branched-chain amino acids [K01999]
  BADO_0058: branched-chain amino acid ABC-type transport system permease components [K01997]
  BADO_0459: permease of ABC transporter for branched-chain amino acids [K01997]
  BADO_0059: branched-chain amino acid transport system permease protein [K01998]
  BADO_0460: permease of ABC transporter for branched-chain amino acids [K01998]
  BADO_0060: branched-chain amino acid ABC transporter ATP-binding protein [K01995]
  BADO_0461: ATP binding protein of ABC transporter for branched-chain amino acids [K01995]
  BADO_0061: ABC-type branched-chain amino acid transport systems ATPase component [K01996]
  BADO_0462: ATP binding protein of ABC transporter for branched-chain amino acids [K01996]
  BADO_1049: TonB-dependent receptor [K02073]
  BADO_1051: ABC-type metal ion transport system, permease component [K02072]
  BADO_1050: D-methionine ABC transporter [K02071]
  BADO_1112: ABC-type transpoter [K15580]
  BADO_1324: ABC-type transpoter [K15580]
  BADO_1111: peptide ABC transporter permease [K15581]
  BADO_1110: peptide ABC transporter permease [K15582]
  BADO_1109: dipeptide transport ATP-binding protein [K10823, K15583]
  BADO_0261: Biotin BioY-family transporter [K03523]
  BADO_1012: ATP binding protein of ABC transporter [K16784; EC 7.6.2.-]
  BADO_0614: cobalt transport protein [K16785]
  BADO_0784: cobalt ABC transporter permease [K16785]
  BADO_1004: cobalt ABC transporter permease [K16785]
  BADO_0482: FtsX-like protein in cell division [K09811]
  BADO_0481: FtsE-like ATP binding protein in cell division [K09812]
  BADO_1481: ABC transporter, permease protein [K18889]
  BADO_1482: ABC transporter, ATP-binding protein [K18890]
  BADO_0103: ABC transporter permease [K18887]
  BADO_1338: ATP-binding protein of ABC transporter [K18887]
  BADO_0104: ABC transporter permease [K18888]
  BADO_1337: ABC transporter [K18888]
  BADO_1623: ATP binding protein of ABC transporter [K16014]

Compounds on the reference map, across all species
Orthophosphate; L-Glutamate; D-Glucose; Heme; Manganese; Glycine; Zinc cation; L-Alanine; L-Lysine; L-Aspartate; Glutathione; Sulfate; L-Arginine; L-Glutamine; L-Serine; Copper; L-Ornithine; L-Phenylalanine; Urea; Nitrite; Sucrose; sn-Glycerol 3-phosphate; D-Fructose; Oligopeptide; Dipeptide; Choline; Glycerol; Biotin; D-Ribose; L-Leucine; Putrescine; L-Histidine; myo-Inositol; N-Acetyl-D-glucosamine; L-Proline; L-Amino acid; D-Mannose; Cobalt ion; D-Xylose; L-Valine; Cellobiose; L-Threonine; Maltose; Adenosine; Lactose; Nitrate; Taurine; Riboflavin; L-Arabinose; HCO3-; Nickel; Inosine; Uridine; Spermidine; Thiosulfate; Deoxyguanosine; D-Galacturonate; Lipopolysaccharide; Thiamine; Xylitol; Guanosine; Mannitol; L-Isoleucine; 5-Aminolevulinate; Pectate; Cytidine; Carnitine; L-Cystine; Raffinose; Erythritol; Deoxyuridine; Deoxyadenosine; Betaine; D-Sorbitol; D-Methionine; Phospholipid; Deoxycytidine; Choline sulfate; Cyclomaltodextrin; alpha,alpha-Trehalose; Orthophosphoric monoester; Hydroxyproline; Inositol 1-phosphate; 4-Trimethylammoniobutanoate; 4-Amino-5-hydroxymethyl-2-methylpyrimidine; Sodium cation; Cyanate; D-Allose; Phthalate; Xylobiose; Bacitracin; Chitobiose; Nopaline; D-Rhamnose; Xanthosine; Lipoprotein; Maltotriose; Maltodextrin; Oleandomycin; Isomaltotriose; Digalacturonate; 2-Aminoethylphosphonate; Galactose oligosaccharide; Methyl beta-D-galactoside; (E)-4-(Trimethylammonio)but-2-enoate; Octopine; Ciprofloxacin; Melibiose; Deoxyinosine; Vitamin B12; Fe(III)hydroxamate; Fe(III)dicitrate; Fe-enterobactin; Molybdate; Norfloxacin; Capsular polysaccharide; Lipo-oligosaccharide; Teichoic acid; Hemine; Sparfloxacin; Moxifloxacin; Polymyxin B; Colistin sulfate; Fe2+; Fe3+; Alkanesulfonate; Coelichelin; AI-2; Mannopine; Nickel(2+); N-Formyl-4-amino-5-aminomethyl-2-methylpyrimidine; alpha-1,5-L-Arabinobiose; alpha-1,5-L-Arabinotriose; alpha-1,5-L-Arabinotetraose; Aldotetraouronic acid; Tungstate; D-Galactofuranose; S-Methyl-L-cysteine; Maltotetraose

This pathway is ABC transporters - Bifidobacterium adolescentis 22L.
KEGG pathway badl02010
Class: Environmental Information Processing > Membrane transport

The ATP-binding cassette (ABC) transporters form one of the largest known protein families, and are widespread in bacteria, archaea, and eukaryotes. They couple ATP hydrolysis to active transport of a wide variety of substrates such as ions, sugars, lipids, sterols, peptides, proteins, and drugs. The structure of a prokaryotic ABC transporter usually consists of three components; typically two integral membrane proteins each having six transmembrane segments, two peripheral proteins that bind and hydrolyze ATP, and a periplasmic (or lipoprotein) substrate-binding protein. Many of the genes for the three components form operons as in fact observed in many bacterial and archaeal genomes. On the other hand, in a typical eukaryotic ABC transporter, the membrane spanning protein and the ATP-binding protein are fused, forming a multi-domain protein with the membrane-spanning domain (MSD) and the nucleotide-binding domain (NBD).
